lane122s000606_bin.3.o (franciscozorrilla/soil_auxo): Alternate Carbon and Nitrogen source, Amines and Polyamines Metabolism
Organism: an organism or community that the file does not name
3 reactions and 1 gene.
The model file names no subsystems; reactions are grouped by the subsystem or pathway that their identifiers have in BiGG, VMH, KEGG or MetaCyc, so a group may be only a fragment of its pathway.

1. Betaine-aldehyde dehydrogenase (BETALDHy), EC 1.2.1.8
   Betaine aldehyde + H2O + NADP+ -> Glycine betaine + 2 H+ + NADPH  (cytosol)
   Genes: k141_653029_flag_1_multi_2_0000_len_5924_4

2. Gamma glutamyl gamma aminobutyric acid dehydrogenase (GGGABADxr)
   Gamma-glutamyl-gamma-butyraldehyde + H2O + NAD+ <-> Gamma-glutamyl-gamma aminobutyric acid + 2 H+ + NADH  (cytosol)

3. Putrescine Transaminase  pyruvate (PTRCTA2)
   Putrescine + Pyruvate -> 4-Aminobutanal + L-Alanine  (cytosol)